One subsystem of AGORA2 Escherichia coli str K 12 substr MDS42, a genome-scale metabolic model of Escherichia coli str K 12 substr MDS42, version 2.01: 13 reactions and 21 genes.

1. Formate Dehydrogenase, EC 1.2.1.2
   Formate + NAD+ → CO2 + NADH  (cytosol)
   Genes: ECMDS42_RS06100 or (ECMDS42_RS06090 or ECMDS42_RS06085) or ECMDS42_RS06095 or ECMDS42_RS06230 or ECMDS42_RS17065 or ECMDS42_RS17055 or ECMDS42_RS17060 or ECMDS42_RS17075

2. Glycolaldehyde dehydrogenase, EC 1.2.1.21
   glycolaldehyde + H2O + NAD+ ⇌ glycolate + 2 H+ + NADH  (cytosol)
   Genes: ECMDS42_RS05805

3. Glyoxylate synthase, reversible, EC 2.3.3.9
   CoA + H+ + L-malate ⇌ Acetyl-CoA + glyoxylate + H2O  (cytosol)
   Genes: 1110693.3.3439_44.peg

4. glyoxalate carboligase, EC 4.1.1.47
   2 glyoxylate + H+ → 2-Hydroxy-3-oxopropanoate + CO2  (cytosol)
   Genes: ECMDS42_RS02060

5. hydroxypyruvate isomerase, EC 5.3.1.22
   3-hydroxypyruvate ⇌ 2-Hydroxy-3-oxopropanoate  (cytosol)
   Genes: ECMDS42_RS02065 or ECMDS42_RS11505

6. tartronate semialdehyde reductase irreversible
   2-Hydroxy-3-oxopropanoate + H+ + NADH → D-glycerate + NAD+  (cytosol)
   Genes: ECMDS42_RS13270 or ECMDS42_RS02070

7. tartronate semialdehyde reductase, NADP, EC 1.1.1.60
   2-Hydroxy-3-oxopropanoate + H+ + NADPH ⇌ D-glycerate + NADP+  (cytosol)
   Genes: ECMDS42_RS13270 or ECMDS42_RS02070

8. lacaldehyde reductase (S-propane-1,2-diol forming), EC 1.1.1.77
   H+ + (S)-lactaldehyde + NADH ⇌ (S)-propane-1,2-diol + NAD+  (cytosol)
   Genes: ECMDS42_RS11810

9. Phosphoglycolate Phosphatase, EC 3.1.3.18
   2-phosphonatoglycolate(3-) + H2O → glycolate + phosphate  (cytosol)
   Genes: ECMDS42_RS14490

10. (R,R)-tartrate carboxy-lyase (D-glycerate-forming), irreversible
   H+ + L-tartrate → CO2 + D-glycerate  (cytosol)
   Genes: ECMDS42_RS07575 and ECMDS42_RS07575

11. L(+)-tartrate dehydratase, EC 4.2.1.32
   L-tartrate → H2O + Oxaloacetate  (cytosol)
   Genes: ECMDS42_RS12970 or ECMDS42_RS12965

12. tartrate dehydrogenase, EC 1.1.1.93
   NAD+ + L-tartrate ⇌ H+ + NADH + Oxaloglycolate  (cytosol)
   Genes: ECMDS42_RS07575 and ECMDS42_RS07575

13. meso-Tartaric acid:NAD+ oxidoreductase, EC 1.1.1.93
   NAD+ + meso-Tartrate ⇌ H+ + NADH + Oxaloglycolate  (cytosol)
   Genes: ECMDS42_RS07575 and ECMDS42_RS07575

Genes: ECMDS42_RS06100, ECMDS42_RS06090, ECMDS42_RS06085, ECMDS42_RS06095, ECMDS42_RS06230, ECMDS42_RS17065, ECMDS42_RS17055, ECMDS42_RS17060, ECMDS42_RS17075, ECMDS42_RS05805, ECMDS42_RS02060, 1110693.3.3439_44.peg, ECMDS42_RS02065, ECMDS42_RS11505, ECMDS42_RS11810, ECMDS42_RS14490, ECMDS42_RS07575, ECMDS42_RS12970, ECMDS42_RS12965, ECMDS42_RS13270, ECMDS42_RS02070

Subsystem: Glyoxylate and dicarboxylate metabolism